# Degradation of aromatic compounds - Arcobacter nitrofigilis
KEGG pathway ant01220
Organism: Arcobacter nitrofigilis (Prokaryotes > Bacteria > Campylobacterota > Arcobacter)
Genes are placed on KEGG's reference pathway by orthology. The organism may not use every step.
Class: Pathway map

Microorganisms are known to be capable of degrading diverse chemical substances including man-made chemicals in the environment that are mostly aromatic compounds. This diagram illustrates combination patterns of reaction modules for biodegradation of aromatic compounds, consisting of three main types of ring dihydroxylation modules, followed by meta- or ortho-cleavage modules, together with an optional preprocessing module for converting methyl group to carboxyl group on the aromatic ring.

Reactions:
- 2-Hydroxymuconate <=> gamma-Oxalocrotonate (R03966, EC 5.3.2.6). Catalysed by 4-oxalocrotonate tautomerase: Arnit_2695.
- 4-Hydroxy-2-oxopentanoate => Pyruvate + Acetaldehyde. Acetaldehyde + Pyruvate <=> 4-Hydroxy-2-oxopentanoate (R00750, EC 4.1.3.39). Catalysed by 4-hydroxy 2-oxovalerate aldolase: Arnit_0945.
- 2-Hydroxy-5-methyl-cis,cis-muconate <=> 2-Oxo-5-methyl-cis-muconate (R05389, EC 5.3.2.6). Catalysed by 4-oxalocrotonate tautomerase: Arnit_2695.
- 2-Carboxy-2,5-dihydro-5-oxofuran-2-acetate => 2-Oxo-2,3-dihydrofuran-5-acetate. 2-Carboxy-2,5-dihydro-5-oxofuran-2-acetate <=> 2-Oxo-2,3-dihydrofuran-5-acetate + CO2 (R03470, EC 4.1.1.44). Catalysed by 4-carboxymuconolactone decarboxylase: Arnit_1166.
- Phenol => 4-Hydroxybenzoate. 4-Hydroxybenzoate <=> Phenol + CO2 (R01238, EC 4.1.1.61). Catalysed by flavin prenyltransferase: Arnit_1964.
